Triacylglycerol Degradation TG(20:0/18:3(6Z,9Z,12Z)/16:0) (SMP0013533, PW014397)

Organism: Arabidopsis thaliana
Category: Metabolite Pathway / Metabolic

Summary:
In higher plants, the primary seed storage reserve is triacylglycerol rather than carbohydrates. Thus, triacylglycerol degradation is an important pathway from which plants obtain energy for growth. First, triacylglycerol lipase, an enzyme localized to the oil body (storage vacuole) membrane, catalyzes the conversion of a triglyceride into a 1,2-diglyceride. Second, the predicted enzyme diglyceride lipase (coloured orange in the image) is theorized to catalyze the conversion of a 1,2-diglyceride iinto a 2-acylglycerol. Third, a 2-acylglycerol is spontaneously converted into a 1-monoglyceride. Fourth, acylhydrolase catalyzes the conversion of a 1-monoglyceride into glycerol. Fifth, glycerol kinase catalyzes the conversion of glycerol into glycerol 3-phosphate. Sixth, glycerol-3-phosphate dehydrogenase (coloured dark green in the image), localized to the mitochondrial inner membrane, catalyzes the conversion of glycerol 3-phosphate into glycerone phosphate.

Reactions and transport:
1. Water + TG(20:0/18:3(6Z,9Z,12Z)/16:0) => Palmitic acid + Hydrogen Ion + DG(20:0/18:3(6Z,9Z,12Z)/0:0); enzyme: triacylglycerol lipase (SDP1); EC 3.1.1.3
2. Water + DG(20:0/18:3(6Z,9Z,12Z)/0:0) => Arachidic acid + MG(0:0/18:3(6Z,9Z,12Z)/0:0) + Hydrogen Ion; enzyme: diglyceride lipase (?); EC 3.1.1.34/3.1.1.79
3. MG(0:0/18:3(6Z,9Z,12Z)/0:0) => MG(18:3(6Z,9Z,12Z)/0:0/0:0); spontaneous
4. Water + MG(18:3(6Z,9Z,12Z)/0:0/0:0) => Glycerol + Gamma-Linolenic acid + Hydrogen Ion; enzyme: acylhydrolase (DSEL); EC 3.1.1.23
5. Glycerol + Adenosine triphosphate <=> Adenosine diphosphate + Hydrogen Ion + Glycerol 3-phosphate; enzyme: glycerol kinase (NHO1); EC 2.7.1.30
6. Transport: Glycerol 3-phosphate [Cytosol] => Glycerol 3-phosphate [Mitochondrial Inner Membrane]; transporter: glycerol 3-phosphate transporter (?)
7. Glycerol 3-phosphate + an electron-transfer quinone => Glycerone phosphate + electron-transfer quinol; enzyme: glycerol-3-phosphate dehydrogenase (SDP6); EC 1.1.5.3

Linked pathways:
diacylglycerol and triacylglycerol biosynthesis via TG(20:0/18:3(6Z,9Z,12Z)/16:0)

Proteins:
glycerol kinase (NHO1, Q9M8L4); acylhydrolase (DSEL, O49523); glycerol 3-phosphate transporter (?, Z0Z000); glycerol-3-phosphate dehydrogenase (SDP6, Q9SS48); diglyceride lipase (?, Z0Z000); triacylglycerol lipase (SDP1, Q9LZA6)

Metabolites:
Adenosine diphosphate; Adenosine triphosphate; Arachidic acid; DG(20:0/18:3(6Z,9Z,12Z)/0:0); Gamma-Linolenic acid; Glycerol; Glycerol 3-phosphate; Glycerone phosphate; Hydrogen Ion; MG(0:0/18:3(6Z,9Z,12Z)/0:0); MG(18:3(6Z,9Z,12Z)/0:0/0:0); Palmitic acid; TG(20:0/18:3(6Z,9Z,12Z)/16:0); Water; an electron-transfer quinone; electron-transfer quinol

References:
PMID 22303259, PMID 21477884, PMID 14756771, PMID 12586344, PMID 11130712, PMID 27862469, PMID 11130713